One subsystem of AGORA2 Escherichia coli EC1870, a genome-scale metabolic model of Escherichia coli EC1870, version 2.01: 21 reactions and 22 genes.

1. acetyl-CoA C-acyltransferase (butanoyl-CoA) (r), EC 2.3.1.16
   Acetyl-CoA + Butanoyl-CoA <=> 3-Oxohexanoyl-CoA + CoA  (cytosol)
   Genes: (BE41_RS24940 or BE41_RS16220) or (BE41_RS16220 or BE41_RS19135 or BE41_RS24940 or WP_000656027.1)

2. acetyl-CoA C-acyltransferase (hexanoyl-CoA) (r), EC 2.3.1.16
   Acetyl-CoA + Hexanoyl-CoA (n-C6:0CoA) <=> 3-Oxooctanoyl-CoA + CoA  (cytosol)
   Genes: BE41_RS16220 or BE41_RS24940

3. acetyl-CoA C-acyltransferase (octanoyl-CoA) (r), EC 2.3.1.16
   Acetyl-CoA + Octanoyl-CoA (n-C8:0CoA) <=> 3-Oxodecanoyl-CoA + CoA  (cytosol)
   Genes: BE41_RS24940 or BE41_RS16220

4. acetyl-CoA C-acyltransferase (decanoyl-CoA) (r), EC 2.3.1.16
   Acetyl-CoA + Decanoyl-CoA (n-C10:0CoA) <=> 3-Oxododecanoyl-CoA + CoA  (cytosol)
   Genes: BE41_RS24940 or BE41_RS16220

5. acetyl-CoA C-acyltransferase (dodecanoyl-CoA) (r), EC 2.3.1.16
   Acetyl-CoA + Dodecanoyl-CoA (n-C12:0CoA) <=> 3-Oxotetradecanoyl-CoA + CoA  (cytosol)
   Genes: BE41_RS24940 or BE41_RS16220

6. acetyl-CoA C-acyltransferase (tetradecanoyl-CoA) (r), EC 2.3.1.16
   Acetyl-CoA + Tetradecanoyl-CoA (n-C14:0CoA) <=> 3-oxopalmitoyl-CoA(4-) + CoA  (cytosol)
   Genes: BE41_RS16220 or BE41_RS24940

7. O-Acylcarnitine acylhydrolase
   H2O + O-Acylcarnitine <=> R total + L-Carnitine + H+  (cytosol)
   Genes: WP_000815433.1 or BE41_RS03830

8. crotonobetainyl-CoA: carnitine CoA transferase, EC 2.8.3.21
   L-Carnitine + crotonobetainyl-CoA <=> L-Carnitinyl-CoA + crotonobetaine  (cytosol)
   Genes: BE41_RS28185

9. Butyrobetainyl-CoA conversion to crotonobetainyl-CoA
   gamma-butyrobetainyl-CoA + NAD+ <=> crotonobetainyl-CoA + H+ + NADH  (cytosol)

10. Acylcoa Hydrolase, Cis, Cis-11, 14-Eicosadienoyl Coenzyme A
   cis,cis-11,14-eicosadienoyl-CoA + H2O => CoA + Cis,Cis-11,14-Eicosadienoic Acid + H+  (cytosol)
   Genes: BE41_RS15280 or BE41_RS01755

11. (13Z,16Z)-Docosadi-13,16-enoyl-CoA hydrolase
   (13Z,16Z)-Docosadi-13,16-enoyl-CoA + H2O <=> CoA + 13,16-Docosadienoic acid + 2 H+  (cytosol)
   Genes: BE41_RS01755 or BE41_RS15280

12. fatty-acyl-ACP hydrolase, EC 3.1.2.21
   H2O + Octanoyl-ACP (n-C8:0ACP) => acyl carrier protein + H+ + octanoate (n-C8:0)  (cytosol)
   Genes: BE41_RS01755 or BE41_RS15280

13. Acetyl Coenzyme A Acp Transacylase, EC 2.3.1.38
   acyl carrier protein + Acetyl-CoA <=> Acetyl-ACP + CoA  (cytosol)
   Genes: BE41_RS06905 and (BE41_RS06050 or BE41_RS06925)

14. fatty-acyl-ACP hydrolase
   Decanoyl-ACP (n-C10:0ACP) + H2O <=> acyl carrier protein + caprate + H+  (cytosol)
   Genes: BE41_RS01755 or BE41_RS15280

15. Malonyl Coenzyme A-Acp Transacylase, EC 2.3.1.85
   acyl carrier protein + Malonyl-CoA <=> CoA + Malonyl-[acyl-carrier protein]  (cytosol)
   Genes: BE41_RS06910 or WP_000191361.1 or BE41_RS06055 or BE41_RS30375

16. (3S)-3-Hydroxyacyl-CoA:NAD+ oxidoreductase
   (S)-3-Hydroxyacyl-CoA + NAD+ <=> 3-Oxoacyl-CoA + H+ + NADH  (cytosol)
   Genes: BE41_RS16215 or BE41_RS24945

17. Palmitoyl Coenzyme A Hydrolase, EC 3.1.2.2
   clupanodonyl CoA + H2O => clupanodonic acid + CoA + H+  (cytosol)
   Genes: BE41_RS15280 or BE41_RS01755

18. Palmitoyl Coenzyme A Hydrolase, EC 3.1.2.2
   11Z,14Z,17Z-Eicosatrienoyl Coenzyme A + H2O => 11,14,17-Eicosatrienoic acid + CoA + H+  (cytosol)
   Genes: BE41_RS15280 or BE41_RS01755

19. Palmitoyl Coenzyme A Hydrolase, EC 3.1.2.2
   adrenyl coenzyme A + H2O => adrenic acid + CoA + H+  (cytosol)
   Genes: BE41_RS01755 or BE41_RS15280

20. Palmitoyl-CoA:retinol O-acyltransferase
   O2 + Palmitoyl-CoA (n-C16:0CoA) + All-trans-Retinol => Retinyl Palmitate + CoA + H2O  (cytosol)
   Genes: BE41_RS15990 or WP_000582946.1 or WP_000086716.1

21. (5-Glutamyl)-Peptide:Amino-Acid 5-Glutamyltransferase Arachidonic Acid Metabolism, EC 3.4.19.14
   H2O + leukotriene C4(2-) <=> L-glutamate + Leukotriene D4  (cytosol)
   Genes: WP_000568414.1

Subsystem: Fatty acid oxidation